phaeogem Phytophthora infestans: superpathway of pyrimidine deoxyribonucleotides de novo biosynthesis (E. coli)
Organism: Phytophthora infestans
10 reactions and 56 genes.

1. CDPREDUCT-RXN
   CDP + a reduced thioredoxin => dCDP + an oxidized thioredoxin + H2O  (cytosol)
   Genes: (PITG_05998T0) or (PITG_03347T0 and PITG_15659T0) or (PITG_02087T0) or (PITG_07545T0) or (PITG_20061T0)

2. ATP:nucleoside-diphosphate phosphatransferase
   ATP + dCDP => ADP + dCTP  (cytosol)
   Genes: (PITG_09092T0) or (PITG_20285T0) or (PITG_08761T0) or (PITG_10077T0) or (PITG_09596T0) or (PITG_05998T0) or (PITG_03634T0) or (PITG_00765T0) or (PITG_02221T0) or (PITG_02107T0) or (PITG_14048T0 and PITG_01992T0 and PITG_11555T0) or (PITG_20115T0) or (PITG_05714T0 and PITG_12272T0 and PITG_18386T0 and PITG_20115T0 and PITG_18373T0 and PITG_05709T0) or (PITG_03296T0)

3. RIBONUCLEOSIDE-DIP-REDUCTII-RXN
   CDP + a reduced NrdH glutaredoxin-like protein => an oxidized NrdH glutaredoxin-like protein + H2O + dCDP  (cytosol)
   Genes: (PITG_03347T0 and PITG_15659T0) or (PITG_05998T0)

4. RXN0-722
   UDP + a reduced NrdH glutaredoxin-like protein => dUDP + an oxidized NrdH glutaredoxin-like protein + H2O  (cytosol)
   Genes: (PITG_03347T0 and PITG_15659T0) or (PITG_05998T0)

5. ATP:nucleoside-diphosphate phosphatransferase
   dUDP + ATP => ADP + dUTP  (cytosol)
   Genes: (PITG_03634T0) or (PITG_09092T0) or (PITG_08761T0) or (PITG_05998T0) or (PITG_09596T0) or (PITG_10077T0) or (PITG_20285T0) or (PITG_02221T0) or (PITG_00765T0) or (PITG_02107T0) or (PITG_14048T0 and PITG_01992T0 and PITG_11555T0) or (PITG_05714T0 and PITG_12272T0 and PITG_18386T0 and PITG_20115T0 and PITG_18373T0 and PITG_05709T0) or (PITG_20115T0) or (PITG_03296T0)

6. nucleotide diphosphatase
   dUTP + H2O => H+ + dUMP + diphosphate  (cytosol)
   Genes: (PITG_14174T0) or (PITG_03601T0) or (PITG_04647T0) or (PITG_01762T0) or (PITG_19405T0) or (PITG_17289T0) or (PITG_13412T0) or (PITG_01329T0) or (PITG_01336T0) or (PITG_04885T0) or (PITG_01508T0) or (PITG_04448T0) or (PITG_02643T0) or (PITG_07884T0) or (PITG_10010T0) or (PITG_15728T0) or (PITG_15679T0) or (PITG_06308T0) or (PITG_06535T0) or (PITG_15732T0) or (PITG_17872T0) or (PITG_05846T0)

7. 5,10-Methylenetetrahydrofolate:dUMP C-methyltransferase
   a 5,10-methylenetetrahydrofolate + dUMP => dTMP + a 7,8-dihydrofolate  (cytosol)
   Genes: (PITG_03499T0) or (PITG_00027T0) or (PITG_13312T0) or (PITG_06749T0) or (PITG_12050T0) or (PITG_03630T0) or (PITG_08392T0) or (PITG_08393T0) or (PITG_01970T0)

8. ATP:dTMP phosphotransferase
   ATP + dTMP => ADP + dTDP  (cytosol)
   Genes: PITG_02221T0

9. ATP:nucleoside-diphosphate phosphatransferase
   ATP + dTDP => dTTP + ADP  (cytosol)
   Genes: (PITG_08761T0) or (PITG_09596T0) or (PITG_09092T0) or (PITG_20285T0) or (PITG_05998T0) or (PITG_14048T0 and PITG_01992T0 and PITG_11555T0) or (PITG_03634T0) or (PITG_05714T0 and PITG_12272T0 and PITG_18386T0 and PITG_20115T0 and PITG_18373T0 and PITG_05709T0) or (PITG_10077T0) or (PITG_20115T0) or (PITG_00765T0) or (PITG_02221T0) or (PITG_02107T0) or (PITG_03296T0)

10. UDPREDUCT-RXN
   UDP + a reduced thioredoxin => dUDP + an oxidized thioredoxin + H2O  (cytosol)
   Genes: (PITG_03347T0 and PITG_15659T0) or (PITG_05998T0) or (PITG_02087T0) or (PITG_07545T0) or (PITG_20061T0)